Phenylobacterium-zucineum (paromita98/RECONSTRUCTION-OF-GENOME-SCALE-METABOLIC-MODEL): gamma-resorcylate degradation I
Organism: Phenylobacterium zucineum
3 reactions and 6 genes.

- H+ + NADH + Maleylacetate => NAD + 3-Oxoadipate in the cytosol. 3-oxoadipate:NAD+ oxidoreductase (EC 1.3.1.32), encoded by NC_011144_1_1842052_1843425 or NC_011144_1_202671_204122 or NC_011144_1_2230139_2228661 or NC_011144_1_2233735_2232314 or NC_011144_1_2827533_2826115 or NC_011144_1_3263137_3261725.
- H+ + NADPH + Maleylacetate => NADP + 3-Oxoadipate in the cytosol. 3-oxoadipate:NADP+ oxidoreductase (EC 1.3.1.32), encoded by NC_011144_1_1842052_1843425 or NC_011144_1_202671_204122 or NC_011144_1_2230139_2228661 or NC_011144_1_2233735_2232314 or NC_011144_1_2827533_2826115 or NC_011144_1_3263137_3261725.
- H+ + NADH + 5-Methylmaleylacetate => NAD + 2-Methyl-3-oxoadipate in the cytosol. maleylacetate reductase (EC 1.3.1.32), encoded by NC_011144_1_1842052_1843425 or NC_011144_1_202671_204122 or NC_011144_1_2230139_2228661 or NC_011144_1_2233735_2232314 or NC_011144_1_2827533_2826115 or NC_011144_1_3263137_3261725.

Genes: NC_011144_1_1842052_1843425, NC_011144_1_202671_204122, NC_011144_1_2230139_2228661, NC_011144_1_2233735_2232314, NC_011144_1_2827533_2826115, NC_011144_1_3263137_3261725